Metabolic pathways - Flavobacterium dauae (part 2 of 5)
KEGG pathway fda01100
Organism: Flavobacterium dauae (Prokaryotes > Bacteria > Bacteroidota > Flavobacterium)
Derived from the reference map by orthology, which does not show that the pathway is active here.

Adenine ribonucleotide biosynthesis, IMP => ADP,ATP (module M00049, complete in this genome):
4) ADP <=> ATP. ATP + NDP <=> ADP + Nucleoside triphosphate (R00331, EC 2.7.4.6). Catalysed by nucleoside-diphosphate kinase: NU10_08240.

Polyamine biosynthesis, arginine => agmatine => putrescine => spermidine (module M00133, complete in this genome):
1) L-Arginine <=> Agmatine. L-Arginine <=> Agmatine + CO2 (R00566, EC 4.1.1.19). Catalysed by arginine decarboxylase: NU10_07110.
2) Agmatine <=> Putrescine. Agmatine + H2O <=> Putrescine + Urea (R01157, EC 3.5.3.11). Catalysed by agmatinase: NU10_06145.
3) New starting compound: S-Adenosyl-L-methionine <=> S-Adenosylmethioninamine. S-Adenosyl-L-methionine + H+ <=> S-Adenosylmethioninamine + CO2 (R00178, EC 4.1.1.50). Catalysed by S-adenosylmethionine decarboxylase: NU10_10440.
4) S-Adenosylmethioninamine + Putrescine <=> Spermidine. S-Adenosylmethioninamine + Putrescine <=> 5'-Methylthioadenosine + Spermidine (R01920, EC 2.5.1.16). Catalysed by spermidine synthase: NU10_10455.

CMP-KDO biosynthesis, ribulose-5P => CMP-KDO (module M00063, complete in this genome):
1) D-Ribulose 5-phosphate <=> D-Arabinose 5-phosphate. D-Arabinose 5-phosphate <=> D-Ribulose 5-phosphate (R01530, EC 5.3.1.13). Catalysed by arabinose-5-phosphate isomerase: NU10_08755.
2) D-Arabinose 5-phosphate <=> 3-Deoxy-D-manno-octulosonate 8-phosphate. 3-Deoxy-D-manno-octulosonate 8-phosphate + Orthophosphate <=> Phosphoenolpyruvate + D-Arabinose 5-phosphate + H2O (R03254, EC 2.5.1.55). Catalysed by 2-dehydro-3-deoxyphosphooctonate aldolase (KDO 8-P synthase): kdsA (NU10_07830).
3) 3-Deoxy-D-manno-octulosonate 8-phosphate <=> 3-Deoxy-D-manno-octulosonate. 3-Deoxy-D-manno-octulosonate 8-phosphate + H2O <=> 3-Deoxy-D-manno-octulosonate + Orthophosphate (R03350, EC 3.1.3.45). Catalysed by 3-deoxy-D-manno-octulosonate 8-phosphate phosphatase (KDO 8-P phosphatase): NU10_05990.
4) 3-Deoxy-D-manno-octulosonate <=> CMP-3-deoxy-D-manno-octulosonate. CTP + 3-Deoxy-D-manno-octulosonate <=> Diphosphate + CMP-3-deoxy-D-manno-octulosonate (R03351, EC 2.7.7.38). Catalysed by 3-deoxy-manno-octulosonate cytidylyltransferase (CMP-KDO synthetase): kdsB (NU10_05370).

Histidine degradation, histidine => N-formiminoglutamate => glutamate (module M00045, complete in this genome):
1) L-Histidine <=> Urocanate. L-Histidine <=> Urocanate + Ammonia (R01168, EC 4.3.1.3). Catalysed by histidine ammonia-lyase: NU10_00020, hutH (NU10_05725).
2) Urocanate <=> 4-Imidazolone-5-propanoate. 4-Imidazolone-5-propanoate <=> Urocanate + H2O (R02914, EC 4.2.1.49). Catalysed by urocanate hydratase: NU10_01270.
3) 4-Imidazolone-5-propanoate <=> N-Formimino-L-glutamate. 4-Imidazolone-5-propanoate + H2O <=> N-Formimino-L-glutamate (R02288, EC 3.5.2.7). Catalysed by imidazolonepropionase: hutI (NU10_07660).
4) N-Formimino-L-glutamate <=> N-Formyl-L-glutamate. Reaction R02286. No gene is listed for this step.
5) N-Formyl-L-glutamate <=> L-Glutamate. Reaction R00525. No gene is listed for this step.
Alternative to steps 4-5: N-Formimino-L-glutamate <=> L-Glutamate. N-Formimino-L-glutamate + H2O <=> L-Glutamate + Formamide (R02285, EC 3.5.3.8). Catalysed by formiminoglutamase: NU10_07655.

Glycine cleavage system (module M00621, complete in this genome):
1) Glycine + Lipoylprotein <=> [Protein]-S8-aminomethyldihydrolipoyllysine + CO2 (R03425, EC 1.4.4.2). Catalysed by glycine cleavage system P protein (glycine dehydrogenase): gcvP (NU10_12005).
2) [Protein]-S8-aminomethyldihydrolipoyllysine + Tetrahydrofolate <=> Dihydrolipoylprotein + 5,10-Methylenetetrahydrofolate + Ammonia (R04125, EC 2.1.2.10). Catalysed by glycine cleavage system T protein (aminomethyltransferase): gcvT (NU10_08185).
3) Dihydrolipoylprotein <=> Lipoylprotein. Dihydrolipoylprotein + NAD+ <=> Lipoylprotein + NADH + H+ (R03815, EC 1.8.1.4). Catalysed by dihydrolipoyl dehydrogenase: lpdA.
4) From the substrate of step 2: Glycine + Tetrahydrofolate <=> Ammonia + 5,10-Methylenetetrahydrofolate. Glycine + Tetrahydrofolate + NAD+ <=> 5,10-Methylenetetrahydrofolate + Ammonia + CO2 + NADH + H+ (R01221, EC 1.4.1.27). Catalysed by glycine cleavage system P protein (glycine dehydrogenase): gcvP; dihydrolipoyl dehydrogenase: lpdA; glycine cleavage system T protein (aminomethyltransferase): gcvT; glycine cleavage system H protein: gcvH (NU10_09450).

Fatty acid biosynthesis, initiation (module M00082, complete in this genome):
1) Acetyl-CoA <=> Malonyl-CoA. ATP + Acetyl-CoA + HCO3- <=> ADP + Orthophosphate + Malonyl-CoA (R00742, EC 6.4.1.2). Catalysed by acetyl-CoA carboxylase, biotin carboxylase subunit: accC (NU10_01170), accC (NU10_10550); acetyl-CoA carboxylase carboxyl transferase subunit alpha: NU10_06235; acetyl-CoA carboxylase carboxyl transferase subunit beta: accD (NU10_09855); acetyl-CoA carboxylase biotin carboxyl carrier protein: accB (NU10_10545).
2) Malonyl-CoA <=> Malonyl-[acyl-carrier protein]. Malonyl-CoA + Acyl-carrier protein <=> CoA + Malonyl-[acyl-carrier protein] (R01626, EC 2.3.1.39). Catalysed by [acyl-carrier-protein] S-malonyltransferase: fabD (NU10_09815).
3) From the substrate of step 1: Acetyl-CoA <=> Acetyl-[acyl-carrier protein]. Reaction R01624. No gene is listed for this step.
4) Acetyl-[acyl-carrier protein] + Malonyl-[acyl-carrier protein] <=> Acetoacetyl-[acp]. Reaction R04355 (NU10_00030, NU10_00090, NU10_00105, fabF), as in step 1 of module M00083.
Alternative to steps 3-4: Acetyl-CoA + Malonyl-[acyl-carrier protein] <=> Acetoacetyl-[acp]. Acetyl-CoA + Malonyl-[acyl-carrier protein] <=> Acetoacetyl-[acp] + CoA + CO2 (R10707, EC 2.3.1.180). Catalysed by 3-oxoacyl-[acyl-carrier-protein] synthase III: NU10_00050, NU10_09620, NU10_10540, NU10_13905.

dTDP-L-Rha biosynthesis, Glc-1P => dTDP-L-Rha (module M00793, complete in this genome):
1) D-Glucose 1-phosphate <=> dTDP-glucose. dTTP + D-Glucose 1-phosphate <=> Diphosphate + dTDP-glucose (R02328, EC 2.7.7.24). Catalysed by glucose-1-phosphate thymidylyltransferase: NU10_00790, rfbA (NU10_07250).
2) dTDP-glucose <=> dTDP-4-oxo-6-deoxy-D-glucose. dTDP-glucose <=> dTDP-4-oxo-6-deoxy-D-glucose + H2O (R06513, EC 4.2.1.46). Catalysed by dTDP-glucose 4,6-dehydratase: rfbB (NU10_07260), NU10_12360.
3) dTDP-4-oxo-6-deoxy-D-glucose <=> dTDP-4-dehydro-beta-L-rhamnose (R06514, EC 5.1.3.13). Catalysed by dTDP-4-dehydrorhamnose 3,5-epimerase: rfbC (NU10_07270).
4) dTDP-4-dehydro-beta-L-rhamnose <=> dTDP-L-rhamnose. dTDP-L-rhamnose + NADP+ <=> dTDP-4-dehydro-beta-L-rhamnose + NADPH + H+ (R02777, EC 1.1.1.133). Catalysed by dTDP-4-dehydrorhamnose reductase: rfbD (NU10_07280).

Lipoic acid biosynthesis, plants and bacteria, octanoyl-ACP => dihydrolipoyl-E2/H (module M00881, complete in this genome):
1) Octanoyl-[acp] <=> [Lipoyl-carrier protein E2]-N6-octanoyl-L-lysine. Octanoyl-[acp] + Lipoyl-carrier protein E2 <=> [Lipoyl-carrier protein E2]-N6-octanoyl-L-lysine + Acyl-carrier protein (R12427, EC 2.3.1.181). Catalysed by lipoyl(octanoyl) transferase: lipB (NU10_12305).
2) [Lipoyl-carrier protein E2]-N6-octanoyl-L-lysine <=> Enzyme N6-(dihydrolipoyl)lysine. [Lipoyl-carrier protein E2]-N6-octanoyl-L-lysine + [Fe-S] cluster scaffold protein carrying a [4Fe-4S]2+ cluster + 2 S-Adenosyl-L-methionine + 2 Reduced [2Fe-2S] ferredoxin + 8 H+ <=> Enzyme N6-(dihydrolipoyl)lysine + [Fe-S] cluster scaffold protein + 2 Hydrogen sulfide + 4 Fe2+ + 2 L-Methionine + 2 5'-Deoxyadenosine + 2 Oxidized [2Fe-2S] ferredoxin (R12423, EC 2.8.1.8). Catalysed by lipoyl synthase: lipA (NU10_03835).
3) From the substrate of step 1: Octanoyl-[acp] <=> [Glycine cleavage system H]-N6-octanoyl-L-lysine. Octanoyl-[acp] + Glycine cleavage system H <=> [Glycine cleavage system H]-N6-octanoyl-L-lysine + Acyl-carrier protein (R12428, EC 2.3.1.181). Catalysed by lipoyl(octanoyl) transferase: lipB.
4) [Glycine cleavage system H]-N6-octanoyl-L-lysine <=> Dihydrolipoylprotein. [Glycine cleavage system H]-N6-octanoyl-L-lysine + [Fe-S] cluster scaffold protein carrying a [4Fe-4S]2+ cluster + 2 S-Adenosyl-L-methionine + 2 Reduced [2Fe-2S] ferredoxin + 8 H+ <=> Dihydrolipoylprotein + [Fe-S] cluster scaffold protein + 2 Hydrogen sulfide + 4 Fe2+ + 2 L-Methionine + 2 5'-Deoxyadenosine + 2 Oxidized [2Fe-2S] ferredoxin (R12424, EC 2.8.1.8). Catalysed by lipoyl synthase: lipA.

C10-C20 isoprenoid biosynthesis, bacteria (module M00364, complete in this genome):
1) Dimethylallyl diphosphate + Isopentenyl diphosphate <=> Geranyl diphosphate. Dimethylallyl diphosphate + Isopentenyl diphosphate <=> Diphosphate + Geranyl diphosphate (R01658, EC 2.5.1.1). Catalysed by geranylgeranyl diphosphate synthase, type II: NU10_02895.
2) Geranyl diphosphate + Isopentenyl diphosphate <=> trans,trans-Farnesyl diphosphate. Geranyl diphosphate + Isopentenyl diphosphate <=> Diphosphate + trans,trans-Farnesyl diphosphate (R02003, EC 2.5.1.10). Catalysed by geranylgeranyl diphosphate synthase, type II: NU10_02895.
3) trans,trans-Farnesyl diphosphate + Isopentenyl diphosphate <=> Geranylgeranyl diphosphate. trans,trans-Farnesyl diphosphate + Isopentenyl diphosphate <=> Diphosphate + Geranylgeranyl diphosphate (R02061, EC 2.5.1.29). Catalysed by geranylgeranyl diphosphate synthase, type II: NU10_02895.

Phosphatidylethanolamine (PE) biosynthesis, PA => PS => PE (module M00093, complete in this genome):
1) Phosphatidate <=> CDP-diacylglycerol. CTP + Phosphatidate <=> Diphosphate + CDP-diacylglycerol (R01799, EC 2.7.7.41). Catalysed by phosphatidate cytidylyltransferase: NU10_05645.
2) CDP-diacylglycerol <=> Phosphatidylserine. CDP-diacylglycerol + L-Serine <=> CMP + Phosphatidylserine (R01800, EC 2.7.8.8). Catalysed by CDP-diacylglycerol---serine O-phosphatidyltransferase: NU10_04015.
3) Phosphatidylserine <=> Phosphatidylethanolamine. Phosphatidylserine <=> Phosphatidylethanolamine + CO2 (R02055, EC 4.1.1.65). Catalysed by phosphatidylserine decarboxylase: NU10_05650.

GDP-Man biosynthesis, Fru-6P => GDP-Man (module M01000, complete in this genome):
1) D-Fructose 6-phosphate <=> D-Mannose 6-phosphate. D-Mannose 6-phosphate <=> D-Fructose 6-phosphate (R00772, EC 5.3.1.8). Catalysed by mannose-6-phosphate isomerase: NU10_04235.
2) D-Mannose 6-phosphate <=> D-Mannose 1-phosphate (R01818, EC 5.4.2.8). Catalysed by phosphomannomutase: glmM (NU10_03355).
3) D-Mannose 1-phosphate <=> GDP-mannose. GTP + D-Mannose 1-phosphate <=> Diphosphate + GDP-mannose (R00885, EC 2.7.7.13). Catalysed by mannose-1-phosphate guanylyltransferase: NU10_12135.

Proline degradation, proline => glutamate (module M00970, complete in this genome):
1) L-Proline <=> (S)-1-Pyrroline-5-carboxylate. L-Proline + Quinone <=> (S)-1-Pyrroline-5-carboxylate + Hydroquinone (R01253, EC 1.5.5.2). Catalysed by proline dehydrogenase: NU10_07100.
2) (S)-1-Pyrroline-5-carboxylate <=> L-Glutamate 5-semialdehyde. L-Glutamate 5-semialdehyde <=> (S)-1-Pyrroline-5-carboxylate + H2O (R03314). Non-enzymatic.
3) L-Glutamate 5-semialdehyde <=> L-Glutamate. L-Glutamate 5-semialdehyde + NADP+ + H2O <=> L-Glutamate + NADPH + H+ (R13148, EC 1.2.1.88). Catalysed by 1-pyrroline-5-carboxylate dehydrogenase: pruA (NU10_02280).

Tetrahydrofolate biosynthesis, GTP => THF (module M00126, partly present):
1) GTP <=> Formamidopyrimidine nucleoside triphosphate. GTP + H2O <=> Formamidopyrimidine nucleoside triphosphate (R00428, EC 3.5.4.16). Catalysed by GTP cyclohydrolase IA: folE (NU10_06580), folE (NU10_09935).
2) Formamidopyrimidine nucleoside triphosphate <=> 2,5-Diaminopyrimidine nucleoside triphosphate. Formamidopyrimidine nucleoside triphosphate + H2O <=> 2,5-Diaminopyrimidine nucleoside triphosphate + Formate (R05046, EC 3.5.4.16). Catalysed by GTP cyclohydrolase IA: folE.
3) 2,5-Diaminopyrimidine nucleoside triphosphate <=> 2,5-Diamino-6-(5'-triphosphoryl-3',4'-trihydroxy-2'-oxopentyl)-amino-4-oxopyrimidine (R05048, EC 3.5.4.16). Catalysed by GTP cyclohydrolase IA: folE.
4) 2,5-Diamino-6-(5'-triphosphoryl-3',4'-trihydroxy-2'-oxopentyl)-amino-4-oxopyrimidine <=> 7,8-Dihydroneopterin 3'-triphosphate. 7,8-Dihydroneopterin 3'-triphosphate + H2O <=> 2,5-Diamino-6-(5'-triphosphoryl-3',4'-trihydroxy-2'-oxopentyl)-amino-4-oxopyrimidine (R04639, EC 3.5.4.16). Catalysed by GTP cyclohydrolase IA: folE.
5) 7,8-Dihydroneopterin 3'-triphosphate <=> Dihydroneopterin phosphate. Reaction R04638. No gene is listed for this step.
6) Dihydroneopterin phosphate <=> 7,8-Dihydroneopterin. Reaction R04621. No gene is listed for this step.
Alternative to steps 5-6: 7,8-Dihydroneopterin 3'-triphosphate <=> 7,8-Dihydroneopterin. 7,8-Dihydroneopterin 3'-triphosphate + 3 H2O <=> 7,8-Dihydroneopterin + 3 Orthophosphate (R04620, EC 3.1.3.1). Catalysed by alkaline phosphatase: NU10_07595.
7) 7,8-Dihydroneopterin <=> 6-(Hydroxymethyl)-7,8-dihydropterin. 7,8-Dihydroneopterin <=> Glycolaldehyde + 6-(Hydroxymethyl)-7,8-dihydropterin (R03504, EC 4.1.2.25). Catalysed by 7,8-dihydroneopterin aldolase/epimerase/oxygenase: folB (NU10_00230).
8) 6-(Hydroxymethyl)-7,8-dihydropterin <=> 6-Hydroxymethyl-7,8-dihydropterin diphosphate. Reaction R03503. No gene is listed for this step.
9) From the product of step 7: 6-(Hydroxymethyl)-7,8-dihydropterin <=> Dihydropteroate. 6-(Hydroxymethyl)-7,8-dihydropterin + 4-Aminobenzoate <=> Dihydropteroate + H2O (R03066, EC 2.5.1.15). Catalysed by dihydropteroate synthase: folP (NU10_03825).
10) From the product of step 8: 6-Hydroxymethyl-7,8-dihydropterin diphosphate <=> Dihydropteroate. 6-Hydroxymethyl-7,8-dihydropterin diphosphate + 4-Aminobenzoate <=> Diphosphate + Dihydropteroate (R03067, EC 2.5.1.15). Catalysed by dihydropteroate synthase: folP.
11) Dihydropteroate <=> Dihydrofolate. ATP + Dihydropteroate + L-Glutamate <=> ADP + Orthophosphate + Dihydrofolate (R02237, EC 6.3.2.12, 6.3.2.17). Catalysed by dihydrofolate synthase / folylpolyglutamate synthase: NU10_04530.
12) Dihydrofolate <=> Tetrahydrofolate. Tetrahydrofolate + NAD+ <=> Dihydrofolate + NADH + H+ (R00936, EC 1.5.1.3). Catalysed by dihydrofolate reductase: NU10_09370. Alternatively: Tetrahydrofolate + NADP+ <=> Dihydrofolate + NADPH + H+ (R00939, EC 1.5.1.3). Catalysed by dihydrofolate reductase: NU10_09370.

KDO2-lipid A biosynthesis, Raetz pathway, LpxL-LpxM type (module M00060, partly present):
1) UDP-N-acetyl-alpha-D-glucosamine <=> UDP-3-O-(3-hydroxytetradecanoyl)-N-acetylglucosamine. (3R)-3-Hydroxytetradecanoyl-[acyl-carrier protein] + UDP-N-acetyl-alpha-D-glucosamine <=> Acyl-carrier protein + UDP-3-O-(3-hydroxytetradecanoyl)-N-acetylglucosamine (R04567, EC 2.3.1.129). Catalysed by UDP-N-acetylglucosamine acyltransferase: lpxA (NU10_05745).
2) UDP-3-O-(3-hydroxytetradecanoyl)-N-acetylglucosamine <=> UDP-3-O-(3-hydroxytetradecanoyl)-D-glucosamine. UDP-3-O-(3-hydroxytetradecanoyl)-N-acetylglucosamine + H2O <=> UDP-3-O-(3-hydroxytetradecanoyl)-D-glucosamine + Acetate (R04587, EC 3.5.1.108). Catalysed by UDP-3-O-[3-hydroxymyristoyl] N-acetylglucosamine deacetylase / 3-hydroxyacyl-[acyl-carrier-protein] dehydratase: NU10_05740.
3) UDP-3-O-(3-hydroxytetradecanoyl)-D-glucosamine <=> UDP-2,3-bis(3-hydroxytetradecanoyl)glucosamine. UDP-3-O-(3-hydroxytetradecanoyl)-D-glucosamine + (3R)-3-Hydroxytetradecanoyl-[acyl-carrier protein] <=> UDP-2,3-bis(3-hydroxytetradecanoyl)glucosamine + Acyl-carrier protein (R04550, EC 2.3.1.191). Catalysed by UDP-3-O-[3-hydroxymyristoyl] glucosamine N-acyltransferase: lpxD (NU10_05735), NU10_05755, lpxD (NU10_12055).
4) UDP-2,3-bis(3-hydroxytetradecanoyl)glucosamine <=> Lipid X. UDP-2,3-bis(3-hydroxytetradecanoyl)glucosamine + H2O <=> UMP + Lipid X (R04549, EC 3.6.1.54). Catalysed by UDP-2,3-diacylglucosamine hydrolase: NU10_01200.
5) UDP-2,3-bis(3-hydroxytetradecanoyl)glucosamine + Lipid X <=> Lipid A disaccharide. UDP-2,3-bis(3-hydroxytetradecanoyl)glucosamine + Lipid X <=> UDP + Lipid A disaccharide (R04606, EC 2.4.1.182). Catalysed by lipid-A-disaccharide synthase: lpxB (NU10_02085).
6) Lipid A disaccharide <=> 2,3,2'3'-Tetrakis(3-hydroxytetradecanoyl)-D-glucosaminyl-1,6-beta-D-glucosamine 1,4'-bisphosphate. ATP + Lipid A disaccharide <=> ADP + 2,3,2'3'-Tetrakis(3-hydroxytetradecanoyl)-D-glucosaminyl-1,6-beta-D-glucosamine 1,4'-bisphosphate (R04657, EC 2.7.1.130). Catalysed by tetraacyldisaccharide 4'-kinase: lpxK (NU10_09320).
7) 2,3,2'3'-Tetrakis(3-hydroxytetradecanoyl)-D-glucosaminyl-1,6-beta-D-glucosamine 1,4'-bisphosphate <=> 3-Deoxy-D-manno-octulosonyl-lipid IV(A). 2,3,2'3'-Tetrakis(3-hydroxytetradecanoyl)-D-glucosaminyl-1,6-beta-D-glucosamine 1,4'-bisphosphate + CMP-3-deoxy-D-manno-octulosonate <=> 3-Deoxy-D-manno-octulosonyl-lipid IV(A) + CMP (R04658, EC 2.4.99.12). Catalysed by 3-deoxy-D-manno-octulosonic-acid transferase: NU10_09420.
8) 3-Deoxy-D-manno-octulosonyl-lipid IV(A) <=> KDO2-lipid IVA. 3-Deoxy-D-manno-octulosonyl-lipid IV(A) + CMP-3-deoxy-D-manno-octulosonate <=> KDO2-lipid IVA + CMP (R05074, EC 2.4.99.13). Catalysed by 3-deoxy-D-manno-octulosonic-acid transferase: NU10_09420.
9) KDO2-lipid IVA <=> Lauroyl-KDO2-lipid IV(A). Dodecanoyl-[acyl-carrier protein] + KDO2-lipid IVA <=> Lauroyl-KDO2-lipid IV(A) + Acyl-carrier protein (R05146, EC 2.3.1.241). Catalysed by Kdo2-lipid IVA lauroyltransferase/acyltransferase: NU10_04510.
10) Lauroyl-KDO2-lipid IV(A) <=> KDO2-lipid A. Reaction R05075. No gene is listed for this step.

Glycolysis (Embden-Meyerhof pathway), glucose => pyruvate (module M00001, partly present):
1) alpha-D-Glucose <=> alpha-D-Glucose 6-phosphate. Reaction R01786 or R02189 or R09085. No gene is listed for this step.
2) alpha-D-Glucose 6-phosphate <=> D-Fructose 6-phosphate (R13199, EC 5.3.1.9). Catalysed by glucose-6-phosphate isomerase: pgi (NU10_01150).
3) D-Fructose 6-phosphate <=> D-Fructose 1,6-bisphosphate. ATP + D-Fructose 6-phosphate <=> ADP + D-Fructose 1,6-bisphosphate (R00756, EC 2.7.1.11). Catalysed by 6-phosphofructokinase 1: pfkA (NU10_07445).
4) D-Fructose 1,6-bisphosphate <=> Glycerone phosphate + D-Glyceraldehyde 3-phosphate. Reaction R01068 (fbaA), as in step 7 of module M00003.
5) Glycerone phosphate <=> D-Glyceraldehyde 3-phosphate. Reaction R01015 (tpiA), as in step 6 of module M00003.
6) D-Glyceraldehyde 3-phosphate <=> 3-Phospho-D-glyceroyl phosphate. Reaction R01061 (NU10_02980, gap), as in step 5 of module M00003.
7) 3-Phospho-D-glyceroyl phosphate <=> 3-Phospho-D-glycerate. Reaction R01512 (NU10_13570), as in step 4 of module M00003.
8) 3-Phospho-D-glycerate <=> 2-Phospho-D-glycerate. Reaction R01518 (gpmI), as in step 3 of module M00003.
9) 2-Phospho-D-glycerate <=> Phosphoenolpyruvate. Reaction R00658 (eno), as in step 2 of module M00003.
10) Phosphoenolpyruvate <=> Pyruvate. ATP + Pyruvate <=> ADP + Phosphoenolpyruvate (R00200, EC 2.7.1.40). Catalysed by pyruvate kinase: pyk (NU10_01475).

Lysine biosynthesis, succinyl-DAP pathway, aspartate => lysine (module M00016, partly present):
1) L-Aspartate <=> 4-Phospho-L-aspartate. ATP + L-Aspartate <=> ADP + 4-Phospho-L-aspartate (R00480, EC 2.7.2.4). Catalysed by aspartate kinase: NU10_12505; bifunctional aspartokinase / homoserine dehydrogenase 1: thrA (NU10_10200).
2) 4-Phospho-L-aspartate <=> L-Aspartate 4-semialdehyde. L-Aspartate 4-semialdehyde + Orthophosphate + NADP+ <=> 4-Phospho-L-aspartate + NADPH + H+ (R02291, EC 1.2.1.11). Catalysed by aspartate-semialdehyde dehydrogenase: NU10_03325.
3) L-Aspartate 4-semialdehyde <=> (2S,4S)-4-Hydroxy-2,3,4,5-tetrahydrodipicolinate. L-Aspartate 4-semialdehyde + Pyruvate <=> (2S,4S)-4-Hydroxy-2,3,4,5-tetrahydrodipicolinate + H2O (R10147, EC 4.3.3.7). Catalysed by 4-hydroxy-tetrahydrodipicolinate synthase: dapA (NU10_03140).
4) (2S,4S)-4-Hydroxy-2,3,4,5-tetrahydrodipicolinate <=> 2,3,4,5-Tetrahydrodipicolinate. 2,3,4,5-Tetrahydrodipicolinate + NAD+ + H2O <=> (2S,4S)-4-Hydroxy-2,3,4,5-tetrahydrodipicolinate + NADH + H+ (R04198, EC 1.17.1.8). Catalysed by 4-hydroxy-tetrahydrodipicolinate reductase: dapB (NU10_03940). Alternatively: 2,3,4,5-Tetrahydrodipicolinate + NADP+ + H2O <=> (2S,4S)-4-Hydroxy-2,3,4,5-tetrahydrodipicolinate + NADPH + H+ (R04199, EC 1.17.1.8). Catalysed by 4-hydroxy-tetrahydrodipicolinate reductase: dapB.
5) 2,3,4,5-Tetrahydrodipicolinate <=> N-Succinyl-2-L-amino-6-oxoheptanedioate. Succinyl-CoA + 2,3,4,5-Tetrahydrodipicolinate + H2O <=> CoA + N-Succinyl-2-L-amino-6-oxoheptanedioate (R04365, EC 2.3.1.117). Catalysed by 2,3,4,5-tetrahydropyridine-2,6-dicarboxylate N-succinyltransferase: NU10_05455.
6) N-Succinyl-2-L-amino-6-oxoheptanedioate <=> N-Succinyl-LL-2,6-diaminoheptanedioate. N-Succinyl-LL-2,6-diaminoheptanedioate + 2-Oxoglutarate <=> N-Succinyl-2-L-amino-6-oxoheptanedioate + L-Glutamate (R04475, EC 2.6.1.17). Catalysed by acetylornithine/N-succinyldiaminopimelate aminotransferase: NU10_08620.
7) N-Succinyl-LL-2,6-diaminoheptanedioate <=> LL-2,6-Diaminoheptanedioate. Reaction R02734. No gene is listed for this step.
8) LL-2,6-Diaminoheptanedioate <=> meso-2,6-Diaminoheptanedioate (R02735, EC 5.1.1.7). Catalysed by diaminopimelate epimerase: dapF (NU10_02990).
9) meso-2,6-Diaminoheptanedioate <=> L-Lysine. meso-2,6-Diaminoheptanedioate <=> L-Lysine + CO2 (R00451, EC 4.1.1.20). Catalysed by diaminopimelate decarboxylase: NU10_02355, lysA (NU10_07600).

Riboflavin biosynthesis, plants and bacteria, GTP => riboflavin/FMN/FAD (module M00125, partly present):
1) GTP <=> 2,5-Diamino-6-(5-phospho-D-ribosylamino)pyrimidin-4(3H)-one. GTP + 4 H2O <=> Formate + 2,5-Diamino-6-(5-phospho-D-ribosylamino)pyrimidin-4(3H)-one + 2 Orthophosphate (R00425, EC 3.5.4.25). Catalysed by 3,4-dihydroxy 2-butanone 4-phosphate synthase / GTP cyclohydrolase II: ribB (NU10_06615).
2) 2,5-Diamino-6-(5-phospho-D-ribosylamino)pyrimidin-4(3H)-one <=> 5-Amino-6-(5'-phosphoribosylamino)uracil. 2,5-Diamino-6-(5-phospho-D-ribosylamino)pyrimidin-4(3H)-one + H2O <=> 5-Amino-6-(5'-phosphoribosylamino)uracil + Ammonia (R03459, EC 3.5.4.26). Catalysed by diaminohydroxyphosphoribosylaminopyrimidine deaminase / 5-amino-6-(5-phosphoribosylamino)uracil reductase: ribD (NU10_04275).
3) 5-Amino-6-(5'-phosphoribosylamino)uracil <=> 5-Amino-6-(5'-phospho-D-ribitylamino)uracil. 5-Amino-6-(5'-phospho-D-ribitylamino)uracil + NADP+ <=> 5-Amino-6-(5'-phosphoribosylamino)uracil + NADPH + H+ (R03458, EC 1.1.1.193). Catalysed by diaminohydroxyphosphoribosylaminopyrimidine deaminase / 5-amino-6-(5-phosphoribosylamino)uracil reductase: ribD.
4) 5-Amino-6-(5'-phospho-D-ribitylamino)uracil <=> 5-Amino-6-(1-D-ribitylamino)uracil. Reaction R07280. No gene is listed for this step.
5) New starting compound: D-Ribulose 5-phosphate <=> L-3,4-Dihydroxybutan-2-one 4-phosphate. D-Ribulose 5-phosphate <=> L-3,4-Dihydroxybutan-2-one 4-phosphate + Formate (R07281, EC 4.1.99.12). Catalysed by 3,4-dihydroxy 2-butanone 4-phosphate synthase / GTP cyclohydrolase II: ribB.
6) 5-Amino-6-(1-D-ribitylamino)uracil + L-3,4-Dihydroxybutan-2-one 4-phosphate <=> 6,7-Dimethyl-8-(D-ribityl)lumazine. 5-Amino-6-(1-D-ribitylamino)uracil + L-3,4-Dihydroxybutan-2-one 4-phosphate <=> 6,7-Dimethyl-8-(D-ribityl)lumazine + 2 H2O + Orthophosphate (R04457, EC 2.5.1.78). Catalysed by 6,7-dimethyl-8-ribityllumazine synthase: ribH (NU10_04465).
7) 6,7-Dimethyl-8-(D-ribityl)lumazine <=> Riboflavin. 2 6,7-Dimethyl-8-(D-ribityl)lumazine <=> Riboflavin + 5-Amino-6-(1-D-ribitylamino)uracil (R00066, EC 2.5.1.9). Catalysed by riboflavin synthase: NU10_10520.
8) Riboflavin <=> FMN. ATP + Riboflavin <=> ADP + FMN (R00549, EC 2.7.1.26). Catalysed by riboflavin kinase / FMN adenylyltransferase: NU10_01190.
9) FMN <=> FAD. ATP + FMN <=> Diphosphate + FAD (R00161, EC 2.7.7.2). Catalysed by riboflavin kinase / FMN adenylyltransferase: NU10_01190.

Menaquinone biosynthesis, chorismate (+ polyprenyl-PP) => menaquinol (module M00116, partly present):
1) Chorismate <=> Isochorismate (R01717, EC 5.4.4.2). Catalysed by isochorismate synthase: NU10_05145.
2) Isochorismate <=> 2-Succinyl-5-enolpyruvyl-6-hydroxy-3-cyclohexene-1-carboxylate. Isochorismate + 2-Oxoglutarate <=> 2-Succinyl-5-enolpyruvyl-6-hydroxy-3-cyclohexene-1-carboxylate + CO2 (R08165, EC 2.2.1.9). Catalysed by 2-succinyl-5-enolpyruvyl-6-hydroxy-3-cyclohexene-1-carboxylate synthase: menD (NU10_05170).
3) 2-Succinyl-5-enolpyruvyl-6-hydroxy-3-cyclohexene-1-carboxylate <=> (1R,6R)-6-Hydroxy-2-succinylcyclohexa-2,4-diene-1-carboxylate. Reaction R08166. No gene is listed for this step.
4) (1R,6R)-6-Hydroxy-2-succinylcyclohexa-2,4-diene-1-carboxylate <=> 2-Succinylbenzoate. 2-Succinylbenzoate + H2O <=> (1R,6R)-6-Hydroxy-2-succinylcyclohexa-2,4-diene-1-carboxylate (R04031, EC 4.2.1.113). Catalysed by o-succinylbenzoate synthase: NU10_08980.
5) 2-Succinylbenzoate <=> 2-Succinylbenzoyl-CoA. ATP + 2-Succinylbenzoate + CoA <=> AMP + Diphosphate + 2-Succinylbenzoyl-CoA (R04030, EC 6.2.1.26). Catalysed by o-succinylbenzoate---CoA ligase: NU10_05320.
6) 2-Succinylbenzoyl-CoA <=> 1,4-Dihydroxy-2-naphthoyl-CoA. 2-Succinylbenzoyl-CoA <=> 1,4-Dihydroxy-2-naphthoyl-CoA + H2O (R07263, EC 4.1.3.36). Catalysed by naphthoate synthase: NU10_08535.
7) 1,4-Dihydroxy-2-naphthoyl-CoA <=> 1,4-Dihydroxy-2-naphthoate. 1,4-Dihydroxy-2-naphthoyl-CoA + H2O <=> 1,4-Dihydroxy-2-naphthoate + CoA (R07262, EC 3.1.2.28). Catalysed by 1,4-dihydroxy-2-naphthoyl-CoA hydrolase: NU10_05140.
8) 1,4-Dihydroxy-2-naphthoate + all-trans-Polyprenyl diphosphate <=> Demethylmenaquinol. all-trans-Polyprenyl diphosphate + 1,4-Dihydroxy-2-naphthoate <=> Demethylmenaquinol + Diphosphate + CO2 (R10757, EC 2.5.1.74). Catalysed by 1,4-dihydroxy-2-naphthoate polyprenyltransferase: menA (NU10_08995).
9) Demethylmenaquinol <=> Menaquinol. Demethylmenaquinol + S-Adenosyl-L-methionine <=> Menaquinol + S-Adenosyl-L-homocysteine (R09736, EC 2.1.1.163). Catalysed by demethylmenaquinone methyltransferase / 2-methoxy-6-polyprenyl-1,4-benzoquinol methylase: ubiE (NU10_04270).

NAD biosynthesis, tryptophan => quinolinate => NAD (module M00912, partly present):
1) L-Tryptophan <=> L-Formylkynurenine. L-Tryptophan + Oxygen <=> L-Formylkynurenine (R00678, EC 1.13.11.11). Catalysed by tryptophan 2,3-dioxygenase: NU10_01140.
2) L-Formylkynurenine <=> L-Kynurenine. Reaction R01959. No gene is listed for this step.
3) L-Kynurenine <=> 3-Hydroxy-L-kynurenine. L-Kynurenine + Oxygen + NADPH + H+ <=> 3-Hydroxy-L-kynurenine + NADP+ + H2O (R01960, EC 1.14.13.9). Catalysed by kynurenine 3-monooxygenase: NU10_09540.
4) 3-Hydroxy-L-kynurenine <=> 3-Hydroxyanthranilate. 3-Hydroxy-L-kynurenine + H2O <=> 3-Hydroxyanthranilate + L-Alanine (R02668, EC 3.7.1.3). Catalysed by kynureninase: kynU (NU10_06150).
5) 3-Hydroxyanthranilate <=> 2-Amino-3-carboxymuconate semialdehyde. 3-Hydroxyanthranilate + Oxygen <=> 2-Amino-3-carboxymuconate semialdehyde (R02665, EC 1.13.11.6). Catalysed by 3-hydroxyanthranilate 3,4-dioxygenase: NU10_00775.
6) 2-Amino-3-carboxymuconate semialdehyde <=> Quinolinate. Quinolinate + H2O <=> 2-Amino-3-carboxymuconate semialdehyde (R04293). Non-enzymatic.
7) Quinolinate <=> Nicotinate D-ribonucleotide. Nicotinate D-ribonucleotide + Diphosphate + CO2 <=> Quinolinate + 5-Phospho-alpha-D-ribose 1-diphosphate (R03348, EC 2.4.2.19). Catalysed by nicotinate-nucleotide pyrophosphorylase (carboxylating): nadC (NU10_03810).
8) Nicotinate D-ribonucleotide <=> Deamino-NAD+. ATP + Nicotinate D-ribonucleotide <=> Diphosphate + Deamino-NAD+ (R03005, EC 2.7.7.18). Catalysed by nicotinate-nucleotide adenylyltransferase: nadD (NU10_13235).
9) Deamino-NAD+ <=> NAD+. ATP + Deamino-NAD+ + Ammonia <=> AMP + Diphosphate + NAD+ (R00189, EC 6.3.1.5). Catalysed by NAD+ synthase: nadE (NU10_00645).

Thiamine biosynthesis, prokaryotes, AIR (+ DXP/tyrosine) => TMP/TPP (module M00127, partly present):
1) Sulfur-carrier protein <=> Adenylyl-[sulfur-carrier protein]. Reaction R07459. No gene is listed for this step.
2) Adenylyl-[sulfur-carrier protein] <=> Thiocarboxy-[sulfur-carrier protein]. Reaction R07461. No gene is listed for this step.
3) New starting compound: L-Tyrosine <=> Iminoglycine. L-Tyrosine + S-Adenosyl-L-methionine + Reduced acceptor <=> Iminoglycine + 4-Cresol + 5'-Deoxyadenosine + L-Methionine + Acceptor (R10246, EC 4.1.99.19). Catalysed by 2-iminoacetate synthase: thiH (NU10_14015).
